One subsystem of SRR9206426.asm1 (Gibbons-Lab/2021_microbiome_course_data), a genome-scale metabolic model of an organism or community that the file does not name: 15 reactions and 16 genes.
The model file names no subsystems; reactions are grouped by the subsystem or pathway that their identifiers have in BiGG, VMH, KEGG or MetaCyc, so a group may be only a fragment of its pathway.

- D-Glucose 6-phosphate + Nicotinamide adenine dinucleotide phosphate <-> 6-phospho-D-glucono-1,5-lactone + H+ + Nicotinamide adenine dinucleotide phosphate - reduced in the cytosol. Glucose 6-phosphate dehydrogenase (EC 1.1.1.363, 1.1.1.49), encoded by k141_49_176.
- 6-phospho-D-glucono-1,5-lactone + H2O -> 6-Phospho-D-gluconate + H+ in the cytosol. 6-phosphogluconolactonase (EC 3.1.1.31), encoded by k141_31_125 or k141_49_175 or k141_49_176 or k141_51_105.
- 6-Phospho-D-gluconate -> 2-Dehydro-3-deoxy-D-gluconate 6-phosphate + H2O in the cytosol. 6-phosphogluconate dehydratase (EC 4.2.1.12), encoded by k141_18_54.
- 2-Dehydro-3-deoxy-D-gluconate 6-phosphate -> Glyceraldehyde 3-phosphate + Pyruvate in the cytosol. 2-dehydro-3-deoxy-phosphogluconate aldolase (EC 4.1.2.14, 4.1.2.55), encoded by k141_3_29.
- Glyceraldehyde 3-phosphate + Sedoheptulose 7-phosphate <-> D-Erythrose 4-phosphate + D-Fructose 6-phosphate in the cytosol. Transaldolase (EC 2.2.1.2), encoded by k141_4_11.
- Sedoheptulose 1,7-bisphosphate <-> Dihydroxyacetone phosphate + D-Erythrose 4-phosphate in the cytosol. Sedoheptulose 1,7-bisphosphate D-glyceraldehyde-3-phosphate-lyase (EC 4.1.2.13), encoded by k141_42_30.
- D-Erythrose 4-phosphate + D-Xylulose 5-phosphate <-> D-Fructose 6-phosphate + Glyceraldehyde 3-phosphate in the cytosol. Transketolase (EC 2.2.1.1), encoded by k141_49_255.
- Alpha-D-Ribose 5-phosphate + D-Xylulose 5-phosphate <-> Glyceraldehyde 3-phosphate + Sedoheptulose 7-phosphate in the cytosol. Transketolase (EC 2.2.1.1), encoded by k141_49_255.
- ATP + Sedoheptulose 7-phosphate -> ADP + H+ + Sedoheptulose 1,7-bisphosphate in the cytosol. Phosphofructokinase (s7p) (EC 2.7.1.11), encoded by k141_18_38 or k141_35_312.
- H2O + Sedoheptulose 1,7-bisphosphate -> Phosphate + Sedoheptulose 7-phosphate in the cytosol. Sedoheptulose-bisphosphatase (EC 3.1.3.11, 3.1.3.37), encoded by k141_49_183.
- 6-Phospho-D-gluconate + Nicotinamide adenine dinucleotide phosphate -> CO2 + Nicotinamide adenine dinucleotide phosphate - reduced + D-Ribulose 5-phosphate in the cytosol. Phosphogluconate dehydrogenase (EC 1.1.1.351, 1.1.1.44), encoded by k141_49_177.
- D-Ribulose 5-phosphate <-> D-Xylulose 5-phosphate in the cytosol. Ribulose 5-phosphate 3-epimerase (EC 5.1.3.1), encoded by k141_33_1.
- Alpha-D-Ribose 5-phosphate <-> D-Ribulose 5-phosphate in the cytosol. Ribose-5-phosphate isomerase (EC 5.3.1.6), encoded by k141_49_256.
- D-Glucose 6-phosphate <-> Beta D glucose 6 phosphate in the cytosol. Glucose 6 phosphate isomerase (EC 5.1.3.15, 5.3.1.9), encoded by k141_18_90.
- Beta D glucose 6 phosphate + Nicotinamide adenine dinucleotide phosphate -> 6-phospho-D-glucono-1,5-lactone + H+ + Nicotinamide adenine dinucleotide phosphate - reduced in the cytosol. Beta-D-Glucose-6-phosphate NADP+ 1-oxoreductase (EC 1.1.1.363, 1.1.1.49), encoded by k141_49_176.

Subsystem: Pentose phosphate pathway